# Metabolic pathways - Haliotis asinina (tropical abalone) (part 9 of 9)
KEGG pathway hasi01100
Organism: Haliotis asinina (tropical abalone) (Eukaryotes > Animals > other Protostomes > Mollusks)
Derived from the reference map by orthology, which does not show that the pathway is active here.
Only part of this genome's gene assignments is listed here.

## Further reactions
- Protein lysine <=> Procollagen 5-hydroxy-L-lysine. Protein lysine + 2-Oxoglutarate + Oxygen <=> Procollagen 5-hydroxy-L-lysine + Succinate + CO2 (R03376, EC 1.14.11.4). Catalysed by procollagen-lysine,2-oxoglutarate 5-dioxygenase, invertebrate: 137267972.
- Procollagen 5-hydroxy-L-lysine <=> 5-(D-Galactosyloxy)-L-lysine-procollagen. UDP-alpha-D-galactose + Procollagen 5-hydroxy-L-lysine <=> UDP + 5-(D-Galactosyloxy)-L-lysine-procollagen (R03380, EC 2.4.1.50). Catalysed by collagen beta-1,O-galactosyltransferase: 137273661.
- N6,N6,N6-Trimethyl-L-lysine <=> (3S)-3-Hydroxy-N6,N6,N6-trimethyl-L-lysine. N6,N6,N6-Trimethyl-L-lysine + 2-Oxoglutarate + Oxygen <=> (3S)-3-Hydroxy-N6,N6,N6-trimethyl-L-lysine + Succinate + CO2 (R03451, EC 1.14.11.8). Catalysed by trimethyllysine dioxygenase: 137281643.
- 1D-myo-Inositol 3,4,5,6-tetrakisphosphate <=> 1D-myo-Inositol 1,3,4,5,6-pentakisphosphate. ATP + 1D-myo-Inositol 3,4,5,6-tetrakisphosphate <=> ADP + 1D-myo-Inositol 1,3,4,5,6-pentakisphosphate (R03479, EC 2.7.1.134). Catalysed by inositol-1,3,4-trisphosphate 5/6-kinase / inositol-tetrakisphosphate 1-kinase: 137293693.
- Vitamin K1 epoxide <=> Phylloquinol. Gla protein + Vitamin K1 epoxide + H2O <=> Gla protein precursor + Phylloquinol + CO2 + Oxygen (R05144, EC 4.1.1.90). Catalysed by vitamin K-dependent gamma-carboxylase: 137285101.
- 2-Hydroxyglutarate <=> 2-Oxoglutarate. 2-Hydroxyglutarate + FAD <=> 2-Oxoglutarate + FADH2 (R03534, EC 1.1.99.2). Catalysed by 2-hydroxyglutarate dehydrogenase: 137294483.
- Carbamate <=> Carbamoyl phosphate. ATP + Carbamate <=> ADP + Carbamoyl phosphate (R01395, EC 6.3.5.5). Catalysed by carbamoyl-phosphate synthase / aspartate carbamoyltransferase / dihydroorotase: 137290463.
- L-Selenocysteine <=> L-Alanine + Hydrogen selenide. L-Selenocysteine + Reduced acceptor <=> Hydrogen selenide + L-Alanine + Acceptor (R03599, EC 4.4.1.16). Catalysed by selenocysteine lyase: 137268703.
- Hydrogen selenide <=> Selenophosphoric acid. ATP + Hydrogen selenide + H2O <=> AMP + Selenophosphoric acid + Orthophosphate (R03595, EC 2.7.9.3). Catalysed by selenide, water dikinase: 137296102.
- Selenophosphoric acid <=> L-Selenocysteinyl-tRNA(Sec). O-Phosphoseryl-tRNA(Sec) + Selenophosphoric acid + H2O <=> L-Selenocysteinyl-tRNA(Sec) + 2 Orthophosphate (R08224, EC 2.9.1.2). Catalysed by O-phospho-L-seryl-tRNASec:L-selenocysteinyl-tRNA synthase: 137265594.
- Linoleate <=> Phosphatidylcholine. Phosphatidylcholine + H2O <=> 1-Acyl-sn-glycero-3-phosphocholine + Linoleate (R07064, EC 3.1.1.4). Catalysed by cytosolic phospholipase A2: 137281832; calcium-independent phospholipase A2: 137284377; HRAS-like suppressor 3: 137273568, 137273569.
- Glutaminyl-tRNA <=> L-Glutamine. ATP + L-Glutamine + tRNA(Gln) <=> AMP + Diphosphate + Glutaminyl-tRNA (R03652, EC 6.1.1.18). Catalysed by glutaminyl-tRNA synthetase: 137297404.
- Aminoacetone <=> Methylglyoxal. Aminoacetone + H2O + Oxygen <=> Methylglyoxal + Ammonia + Hydrogen peroxide (R02529, EC 1.4.3.4). Catalysed by monoamine oxidase: 137269804, 137281579, 137284409, 137284410.
- Phylloquinone <=> Phylloquinol. Phylloquinone + NADH + H+ <=> Phylloquinol + NAD+ (R03816, EC 1.6.5.2). Catalysed by NAD(P)H dehydrogenase (quinone): 137272942, 137272943, 137274484.
- Tryparedoxin <=> Tryparedoxin disulfide. 2'-Deoxyribonucleoside diphosphate + Tryparedoxin disulfide + H2O <=> Ribonucleoside diphosphate + Tryparedoxin (R08363, EC 1.17.4.1). Catalysed by ribonucleoside-diphosphate reductase subunit M1: 137273937; ribonucleoside-diphosphate reductase subunit M2: 137291887.
- Protein lysine <=> Protein N6-methyl-L-lysine. Protein lysine + S-Adenosyl-L-methionine <=> Protein N6-methyl-L-lysine + S-Adenosyl-L-homocysteine (R03875, EC 2.1.1.354, 2.1.1.355, 2.1.1.356, 2.1.1.357, 2.1.1.360, 2.1.1.361, 2.1.1.367, 2.1.1.60). Catalysed by [histone H3]-lysine9 N-methyltransferase (ecotropic virus integration site 1 protein): 137267589; [histone H3]-lysine4 N-trimethyltransferase ASH1L: 137277783; [histone H3]-lysine9 N-trimethyltransferase SUV39H: 137296790; [histone H3]-lysine9 N-trimethyltransferase EHMT: 137273394; [histone H3]-lysine36 N-dimethyltransferase NSD2: 137266390; [histone H3]-lysine4/36 N-trimethyltransferase SMYD: 137273738; [histone H3]-lysine79 N-trimethyltransferase: 137290211; [histone H4]-lysine20 N-methyltransferase SETD8: 137294371; [histone H3]-lysine27 N-trimethyltransferase EZH2: 137299204; [histone H3]-lysine36 N-dimethyltransferase SETMAR: 137296247; calmodulin-lysine N-methyltransferase: 137293946.
- Protein N6-methyl-L-lysine <=> Protein N6,N6-dimethyl-L-lysine. S-Adenosyl-L-methionine + Protein N6-methyl-L-lysine <=> S-Adenosyl-L-homocysteine + Protein N6,N6-dimethyl-L-lysine (R04866, EC 2.1.1.354, 2.1.1.355, 2.1.1.356, 2.1.1.357, 2.1.1.360, 2.1.1.362, 2.1.1.60). Catalysed by [histone H3]-lysine4 N-trimethyltransferase ASH1L: 137277783; [histone H3]-lysine9 N-trimethyltransferase SUV39H: 137296790; [histone H3]-lysine9 N-trimethyltransferase EHMT: 137273394; [histone H3]-lysine36 N-dimethyltransferase NSD2: 137266390; [histone H3]-lysine4/36 N-trimethyltransferase SMYD: 137273738; [histone H3]-lysine79 N-trimethyltransferase: 137290211; [histone H4]-N-methyl-L-lysine20 N-methyltransferase: 137261407; [histone H3]-lysine27 N-trimethyltransferase EZH2: 137299204; [histone H3]-lysine36 N-dimethyltransferase SETMAR: 137296247; calmodulin-lysine N-methyltransferase: 137293946.
- Protein N6,N6-dimethyl-L-lysine <=> Protein N6,N6,N6-trimethyl-L-lysine. S-Adenosyl-L-methionine + Protein N6,N6-dimethyl-L-lysine <=> S-Adenosyl-L-homocysteine + Protein N6,N6,N6-trimethyl-L-lysine (R04867, EC 2.1.1.354, 2.1.1.355, 2.1.1.356, 2.1.1.360, 2.1.1.366, 2.1.1.60). Catalysed by [histone H3]-lysine4 N-trimethyltransferase ASH1L: 137277783; [histone H3]-lysine9 N-trimethyltransferase SUV39H: 137296790; [histone H3]-lysine9 N-trimethyltransferase EHMT: 137273394; [histone H3]-N6,N6-dimethyl-lysine9 N-methyltransferase: 137261393; [histone H3]-lysine36 N-dimethyltransferase NSD2: 137266390; [histone H3]-lysine4/36 N-trimethyltransferase SMYD: 137273738; [histone H3]-lysine79 N-trimethyltransferase: 137290211; [histone H3]-lysine27 N-trimethyltransferase EZH2: 137299204; calmodulin-lysine N-methyltransferase: 137293946.
- Glutaminyl-tRNA <=> L-Glutamyl-tRNA(Gln). Glutaminyl-tRNA + L-Glutamate + Orthophosphate + ADP <=> L-Glutamyl-tRNA(Gln) + L-Glutamine + ATP + H2O (R03905, EC 6.3.5.7). Catalysed by aspartyl-tRNA(Asn)/glutamyl-tRNA(Gln) amidotransferase subunit A: 137286143; aspartyl-tRNA(Asn)/glutamyl-tRNA(Gln) amidotransferase subunit B: 137272808; aspartyl-tRNA(Asn)/glutamyl-tRNA(Gln) amidotransferase subunit C: 137283274.
- 3-Hydroxyisovaleryl-CoA <=> 3-Methylcrotonyl-CoA. 3-Hydroxyisovaleryl-CoA <=> 3-Methylcrotonyl-CoA + H2O (R04137, EC 4.2.1.17). Catalysed by enoyl-CoA hydratase: 137283449; enoyl-CoA hydratase / 3-hydroxyacyl-CoA dehydrogenase / 3,2-trans-enoyl-CoA isomerase: 137256337; enoyl-CoA hydratase / long-chain 3-hydroxyacyl-CoA dehydrogenase: 137291767.
- 2-Acyl-1-alkyl-sn-glycero-3-phosphate <=> 1-Alkyl-2-acylglycerol. 2-Acyl-1-alkyl-sn-glycero-3-phosphate + H2O <=> 1-Alkyl-2-acylglycerol + Orthophosphate (R04162, EC 3.1.3.4). Catalysed by phospholipid phosphatase: 137261152, 137261190.
- Globoside <=> alpha-D-Galactosyl-(1->4)-beta-D-galactosyl-(1->4)-beta-D-glucosyl-(1<->1)-ceramide. alpha-D-Galactosyl-(1->4)-beta-D-galactosyl-(1->4)-beta-D-glucosyl-(1<->1)-ceramide + N-Acetyl-D-galactosamine <=> Globoside + H2O (R04184, EC 3.2.1.52). Catalysed by hexosaminidase: 137266466.
- alpha-D-Galactosyl-(1->4)-beta-D-galactosyl-(1->4)-beta-D-glucosyl-(1<->1)-ceramide <=> Lactosylceramide. alpha-D-Galactosyl-(1->4)-beta-D-galactosyl-(1->4)-beta-D-glucosyl-(1<->1)-ceramide + H2O <=> D-Galactose + Lactosylceramide (R03618, EC 3.2.1.22). Catalysed by alpha-galactosidase: 137274235.
- (2S,3S)-3-Hydroxy-2-methylbutanoyl-CoA <=> 2-Methylacetoacetyl-CoA. (2S,3S)-3-Hydroxy-2-methylbutanoyl-CoA + NAD+ <=> 2-Methylacetoacetyl-CoA + NADH + H+ (R04203, EC 1.1.1.178, 1.1.1.35). Catalysed by 3-hydroxyacyl-CoA dehydrogenase: 137283594; enoyl-CoA hydratase / 3-hydroxyacyl-CoA dehydrogenase / 3,2-trans-enoyl-CoA isomerase: 137256337; 3-hydroxyacyl-CoA dehydrogenase / 3-hydroxy-2-methylbutyryl-CoA dehydrogenase: 137297096.
- (2S,3S)-3-Hydroxy-2-methylbutanoyl-CoA <=> 2-Methylbut-2-enoyl-CoA. (2S,3S)-3-Hydroxy-2-methylbutanoyl-CoA <=> 2-Methylbut-2-enoyl-CoA + H2O (R04204, EC 4.2.1.17). Catalysed by enoyl-CoA hydratase: 137283449; enoyl-CoA hydratase / 3-hydroxyacyl-CoA dehydrogenase / 3,2-trans-enoyl-CoA isomerase: 137256337; enoyl-CoA hydratase / long-chain 3-hydroxyacyl-CoA dehydrogenase: 137291767.
- 2-Methylbut-2-enoyl-CoA <=> (S)-2-Methylbutanoyl-CoA. (S)-2-Methylbutanoyl-CoA + Acceptor <=> 2-Methylbut-2-enoyl-CoA + Reduced acceptor (R03172, EC 1.3.8.1, 1.3.8.5, 1.3.8.7). Catalysed by butyryl-CoA dehydrogenase: 137296297; acyl-CoA dehydrogenase: 137273830; short-chain 2-methylacyl-CoA dehydrogenase: 137265670.
- CMP-2-aminoethylphosphonate <=> Diacylglyceryl-2-aminoethylphosphonate. CMP-2-aminoethylphosphonate + 1,2-Diacyl-sn-glycerol <=> CMP + Diacylglyceryl-2-aminoethylphosphonate (R04920, EC 2.7.8.1). Catalysed by ethanolaminephosphotransferase: 137290893; choline/ethanolamine phosphotransferase: 137261400.
- trans-3-Hydroxy-L-proline <=> 1-Pyrroline-2-carboxylate. trans-3-Hydroxy-L-proline <=> 1-Pyrroline-2-carboxylate + H2O (R04374, EC 4.2.1.77). Catalysed by trans-L-3-hydroxyproline dehydratase: 137293760.
- O-1-Alk-1-enyl-2-acyl-sn-glycero-3-phosphoethanolamine <=> 1-Alkyl-2-acylglycerophosphoethanolamine. 1-Alkyl-2-acylglycerophosphoethanolamine + 2 Ferrocytochrome b5 + Oxygen + 2 H+ <=> O-1-Alk-1-enyl-2-acyl-sn-glycero-3-phosphoethanolamine + 2 Ferricytochrome b5 + 2 H2O (R04571, EC 1.14.19.77). Catalysed by plasmanylethanolamine desaturase: 137257698.
- O-1-Alk-1-enyl-2-acyl-sn-glycero-3-phosphoethanolamine <=> 1-Alkenyl-2-acylglycerol. O-1-Alk-1-enyl-2-acyl-sn-glycero-3-phosphoethanolamine + CMP <=> 1-Alkenyl-2-acylglycerol + CDP-ethanolamine (R07384, EC 2.7.8.1). Catalysed by ethanolaminephosphotransferase: 137290893; choline/ethanolamine phosphotransferase: 137261400.
- O-1-Alk-1-enyl-2-acyl-sn-glycero-3-phosphoethanolamine <=> 2-Acyl-1-(1-alkenyl)-sn-glycero-3-phosphate. O-1-Alk-1-enyl-2-acyl-sn-glycero-3-phosphoethanolamine + H2O <=> 2-Acyl-1-(1-alkenyl)-sn-glycero-3-phosphate + Ethanolamine (R07385, EC 3.1.4.4). Catalysed by phospholipase D1/2: 137286341.
- Phosphatidylinositol-3,4,5-trisphosphate <=> 1-Phosphatidyl-D-myo-inositol 4,5-bisphosphate. Phosphatidylinositol-3,4,5-trisphosphate + H2O <=> 1-Phosphatidyl-D-myo-inositol 4,5-bisphosphate + Orthophosphate (R04513, EC 3.1.3.67). Catalysed by phosphatidylinositol-3,4,5-trisphosphate 3-phosphatase and dual-specificity protein phosphatase PTEN: 137285079.
- Phosphatidylinositol-3,4,5-trisphosphate <=> 1-Phosphatidyl-D-myo-inositol 4,5-bisphosphate. ATP + 1-Phosphatidyl-D-myo-inositol 4,5-bisphosphate <=> ADP + Phosphatidylinositol-3,4,5-trisphosphate (R04545, EC 2.7.1.153). Catalysed by phosphatidylinositol-4,5-bisphosphate 3-kinase catalytic subunit alpha/beta/delta: 137267864.
- N-Acetyl-D-galactosaminyl-(N-acetylneuraminyl)-D-galactosyl-D-glucosylceramide <=> GM3. N-Acetyl-D-galactosaminyl-(N-acetylneuraminyl)-D-galactosyl-D-glucosylceramide + H2O <=> GM3 + N-Acetyl-D-galactosamine (R04586, EC 3.2.1.52). Catalysed by hexosaminidase: 137266466.
- 5-Hydroxyindoleacetaldehyde <=> 5-Hydroxyindoleacetate. 5-Hydroxyindoleacetaldehyde + NAD+ + H2O <=> 5-Hydroxyindoleacetate + H+ + NADH (R04903, EC 1.2.1.3). Catalysed by aldehyde dehydrogenase (NAD+): 137278664; aldehyde dehydrogenase family 9 member A1: 137256118; aldehyde dehydrogenase family 7 member A1: 137278564.
- 5-Hydroxykynurenamine <=> 4,6-Dihydroxyquinoline. 5-Hydroxykynurenamine + H2O + Oxygen <=> 4,6-Dihydroxyquinoline + Ammonia + Hydrogen peroxide + H2O (R04908, EC 1.4.3.4). Catalysed by monoamine oxidase: 137269804, 137281579, 137284409, 137284410.
- Se-Methyl-L-selenocysteine <=> Methaneselenol. Se-Methyl-L-selenocysteine + H2O <=> Pyruvate + Ammonia + Methaneselenol (R09366, EC 4.4.1.13). Catalysed by kynurenine---oxoglutarate transaminase / cysteine-S-conjugate beta-lyase / glutamine---phenylpyruvate transaminase: 137273215.
- L-Selenocystathionine <=> Selenohomocysteine. L-Selenocystathionine + H2O <=> Selenohomocysteine + Ammonia + Pyruvate (R04941, EC 4.4.1.13). Catalysed by kynurenine---oxoglutarate transaminase / cysteine-S-conjugate beta-lyase / glutamine---phenylpyruvate transaminase: 137273215.
- Selenohomocysteine <=> L-Selenomethionine. Selenohomocysteine + 5-Methyltetrahydropteroyltri-L-glutamate <=> L-Selenomethionine + Tetrahydropteroyltri-L-glutamate (R09365, EC 2.1.1.13). Catalysed by 5-methyltetrahydrofolate--homocysteine methyltransferase: 137295403.
- L-Selenomethionine <=> Selenomethionyl-tRNA(Met). ATP + L-Selenomethionine + tRNA(Met) <=> AMP + Diphosphate + Selenomethionyl-tRNA(Met) (R04773, EC 6.1.1.10). Catalysed by methionyl-tRNA synthetase: 137298110.
- D-Urobilinogen <=> Bilirubin beta-diglucuronide. Bilirubin beta-diglucuronide + 2 H2O + 3 Reduced acceptor <=> D-Urobilinogen + 2 D-Glucuronate + 3 Acceptor (R04979, EC 3.2.1.31). Catalysed by beta-glucuronidase: 137256340, 137284582.
- GA2 <=> Lactosylceramide. GA2 + H2O <=> Lactosylceramide + N-Acetyl-D-galactosamine (R03492, EC 3.2.1.52). Catalysed by hexosaminidase: 137266466.
- trans-3-Chloroacrylic acid <=> trans-3-Chloroallyl aldehyde. trans-3-Chloroallyl aldehyde + H2O <=> trans-3-Chloroacrylic acid + 2 H+ (R05237, EC 1.2.1.3). Catalysed by aldehyde dehydrogenase (NAD+): 137278664.
- trans-3-Chloroallyl aldehyde <=> trans-3-Chloro-2-propene-1-ol. trans-3-Chloro-2-propene-1-ol + NAD+ <=> trans-3-Chloroallyl aldehyde + NADH + H+ (R05233, EC 1.1.1.1). Catalysed by S-(hydroxymethyl)glutathione dehydrogenase / alcohol dehydrogenase: 137284814.
- cis-3-Chloroacrylic acid <=> cis-3-Chloroallyl aldehyde. cis-3-Chloroallyl aldehyde + H2O <=> cis-3-Chloroacrylic acid + 2 H+ (R05238, EC 1.2.1.3). Catalysed by aldehyde dehydrogenase (NAD+): 137278664.
- cis-3-Chloroallyl aldehyde <=> cis-3-Chloro-2-propene-1-ol. cis-3-Chloro-2-propene-1-ol + NAD+ <=> cis-3-Chloroallyl aldehyde + NADH + H+ (R05234, EC 1.1.1.1). Catalysed by S-(hydroxymethyl)glutathione dehydrogenase / alcohol dehydrogenase: 137284814.
- Chloroacetic acid <=> Chloroacetaldehyde. Chloroacetaldehyde + NAD+ + H2O <=> Chloroacetic acid + NADH + H+ (R05286, EC 1.2.1.3). Catalysed by aldehyde dehydrogenase (NAD+): 137278664.
- cis-2-Chloro-4-carboxymethylenebut-2-en-1,4-olide <=> 2-Chloromaleylacetate. cis-2-Chloro-4-carboxymethylenebut-2-en-1,4-olide + H2O <=> 2-Chloromaleylacetate (R05511, EC 3.1.1.45). Catalysed by carboxymethylenebutenolidase: 137277814.
- 1-Phosphatidyl-1D-myo-inositol 3,5-bisphosphate <=> 1-Phosphatidyl-1D-myo-inositol 3-phosphate. ATP + 1-Phosphatidyl-1D-myo-inositol 3-phosphate <=> ADP + 1-Phosphatidyl-1D-myo-inositol 3,5-bisphosphate (R05802, EC 2.7.1.150). Catalysed by 1-phosphatidylinositol-3-phosphate 5-kinase: 137298284.
- Forssman antigen <=> Globoside. H2O + Forssman antigen <=> N-Acetyl-D-galactosamine + Globoside (R05966, EC 3.2.1.49). Catalysed by alpha-N-acetylgalactosaminidase: 137272559, 137274254, 137274256, 137274259.
- Globo-H <=> Galactosylgloboside. GDP-L-fucose + Galactosylgloboside <=> GDP + Globo-H (R05968, EC 2.4.1.69). Catalysed by galactoside 2-L-fucosyltransferase 1/2: 137258949, 137259478, 137259489, 137259565, 137259838, 137259896, 137260036, 137260176, 137260231, 137260345, 137261966, 137262274, 137272180, 137272181, 137272182, 137272183, 137272521, 137273105, 137274736, 137279253, 137281351, 137284195, 137284548, 137298923.
- L-Allothreonine <=> Glycine. L-Allothreonine <=> Glycine + Acetaldehyde (R06171, EC 4.1.2.48). Catalysed by threonine aldolase: 137284664.
- Gal-TypeIIA glycolipid <=> Type IIIH glycolipid. GDP-L-fucose + Gal-TypeIIA glycolipid <=> GDP + Type IIIH glycolipid (R06031, EC 2.4.1.69). Catalysed by galactoside 2-L-fucosyltransferase 1/2: 137258949, 137259478, 137259489, 137259565, 137259838, 137259896, 137260036, 137260176, 137260231, 137260345, 137261966, 137262274, 137272180, 137272181, 137272182, 137272183, 137272521, 137273105, 137274736, 137279253, 137281351, 137284195, 137284548, 137298923.
- 11H-14,15-EETA <=> 15(S)-HPETE. 15(S)-HPETE <=> 11H-14,15-EETA (R07043, EC 1.14.14.1). Catalysed by cytochrome P450 family 2 subfamily J: 137276641.
- 15(S)-HPETE <=> (15S)-15-Hydroxy-5,8,11-cis-13-trans-eicosatetraenoate. 2 Glutathione + 15(S)-HPETE <=> Glutathione disulfide + (15S)-15-Hydroxy-5,8,11-cis-13-trans-eicosatetraenoate + H2O (R07035, EC 1.11.1.12). Catalysed by phospholipid-hydroperoxide glutathione peroxidase: 137291257.
- 15(S)-HPETE <=> 15H-11,12-EETA (R07042, EC 1.14.14.1). Catalysed by cytochrome P450 family 2 subfamily J: 137276641.
- 15H-11,12-EETA <=> 11,12,15-THETA. 15H-11,12-EETA + H2O <=> 11,12,15-THETA (R07044, EC 1.14.14.1). Catalysed by cytochrome P450 family 2 subfamily J: 137276641.
- 11H-14,15-EETA <=> 11,14,15-THETA. 11H-14,15-EETA + H2O <=> 11,14,15-THETA (R07045, EC 1.14.14.1). Catalysed by cytochrome P450 family 2 subfamily J: 137276641.
- 19(S)-HETE <=> Arachidonate. Arachidonate + [Reduced NADPH---hemoprotein reductase] + Oxygen <=> 19(S)-HETE + [Oxidized NADPH---hemoprotein reductase] + H2O (R07046, EC 1.14.14.1). Catalysed by cytochrome P450 family 2 subfamily J: 137276641.
- 9(10)-EpOME <=> Linoleate. Linoleate + Oxygen + NADPH + H+ <=> 9(10)-EpOME + NADP+ + H2O (R07055, EC 1.14.14.1). Catalysed by cytochrome P450 family 2 subfamily J: 137276641.
- 12(13)-EpOME <=> Linoleate. Linoleate + Oxygen + NADPH + H+ <=> 12(13)-EpOME + NADP+ + H2O (R07056, EC 1.14.14.1). Catalysed by cytochrome P450 family 2 subfamily J: 137276641.
- 1-(1-Alkenyl)-sn-glycero-3-phosphoethanolamine <=> O-1-Alk-1-enyl-2-acyl-sn-glycero-3-phosphoethanolamine. O-1-Alk-1-enyl-2-acyl-sn-glycero-3-phosphoethanolamine + H2O <=> 1-(1-Alkenyl)-sn-glycero-3-phosphoethanolamine + Carboxylate (R07379, EC 3.1.1.4). Catalysed by cytosolic phospholipase A2: 137281832; calcium-independent phospholipase A2: 137284377; HRAS-like suppressor 3: 137273568, 137273569.
- 1-(1-Alkenyl)-sn-glycero-3-phosphoethanolamine <=> 1-(1-Alkenyl)-sn-glycerol. 1-(1-Alkenyl)-sn-glycero-3-phosphoethanolamine + H2O <=> 1-(1-Alkenyl)-sn-glycerol + Ethanolamine phosphate (R07380, EC 3.1.4.-). Catalysed by ectonucleotide pyrophosphatase/phosphodiesterase family member 6: 137298940.
- 4-Fluoromuconolactone <=> 2-Maleylacetate. 4-Fluoromuconolactone + H2O <=> 2-Maleylacetate + Hydrofluoric acid (R08121, EC 3.1.1.45). Catalysed by carboxymethylenebutenolidase: 137277814.
- 9-cis-Retinol <=> 9-cis-Retinal. 9-cis-Retinol + NADP+ <=> 9-cis-Retinal + NADPH + H+ (R08383, EC 1.1.1.-). Catalysed by dehydrogenase/reductase SDR family member 4: 137258365.
- 5alpha-Pregnane-3,20-dione <=> Allopregnanolone. 5alpha-Pregnane-3,20-dione + NADPH + H+ <=> Allopregnanolone + NADP+ (R08957, EC 1.1.1.213). Catalysed by aldo-keto reductase family 1 member C3: 137266197.
- 5alpha-Pregnan-20alpha-ol-3-one <=> 5alpha-Pregnane-3alpha,20alpha-diol. 5alpha-Pregnan-20alpha-ol-3-one + NADPH + H+ <=> 5alpha-Pregnane-3alpha,20alpha-diol + NADP+ (R08960, EC 1.1.1.213). Catalysed by aldo-keto reductase family 1 member C3: 137266197.
- N-Acetyl-D-galactosamine <=> N-Acetyl-alpha-D-galactosamine 1-phosphate. N-Acetyl-D-galactosamine + ATP <=> N-Acetyl-alpha-D-galactosamine 1-phosphate + ADP (R08967, EC 2.7.1.157). Catalysed by N-acetylgalactosamine kinase: 137277796.
- Links Long-chain acyl-CoA and CoA. Long-chain acyl-CoA + H2O <=> Long-chain fatty acid + CoA (R09450, EC 3.1.2.2). Catalysed by acyl-coenzyme A thioesterase 1/2/4: 137276462, 137294928.
- Prostaglandin F2alpha <=> Prostaglandin H2. Thioredoxin + Prostaglandin H2 <=> Thioredoxin disulfide + Prostaglandin F2alpha (R09506, EC 1.11.1.20). Catalysed by prostamide/prostaglandin F2alpha synthase: 137272481.
- Phosphatidylinositol-3,4,5-trisphosphate <=> 1-Phosphatidyl-1D-myo-inositol 3,4-bisphosphate. Phosphatidylinositol-3,4,5-trisphosphate + H2O <=> 1-Phosphatidyl-1D-myo-inositol 3,4-bisphosphate + Orthophosphate (R09827, EC 3.1.3.36, 3.1.3.86). Catalysed by phosphatidylinositol-3,4,5-trisphosphate 5-phosphatase 2: 137281870; inositol polyphosphate 5-phosphatase INPP5E: 137272193; synaptojanin: 137261043.
- Leukotriene C4 <=> Leukotriene D4. Leukotriene C4 + H2O <=> Leukotriene D4 + L-Glutamate (R09875, EC 3.4.19.14). Catalysed by gamma-glutamyltranspeptidase / glutathione hydrolase / leukotriene-C4 hydrolase: 137259923.
- 2,3-Epoxymenaquinone <=> Menaquinol. 2,3-Epoxymenaquinone + Gla protein + H2O <=> Menaquinol + Gla protein precursor + CO2 + Oxygen (R09991, EC 4.1.1.90). Catalysed by vitamin K-dependent gamma-carboxylase: 137285101.
- Linamarin <=> Acetone cyanohydrin. Linamarin + H2O <=> Acetone cyanohydrin + beta-D-Glucose (R10040, EC 3.2.1.21). Catalysed by beta-glucosidase: 137259782, 137278140, 137278160, 137286126, 137286547, 137286610, 137286955.
- Very-long-chain (3R)-3-hydroxyacyl-CoA <=> Very-long-chain 3-oxoacyl-CoA. Very-long-chain (3R)-3-hydroxyacyl-CoA + NADP+ <=> Very-long-chain 3-oxoacyl-CoA + NADPH + H+ (R10826, EC 1.1.1.330). Catalysed by 17beta-estradiol 17-dehydrogenase / very-long-chain 3-oxoacyl-CoA reductase: 137262180.
- 1-Phosphatidyl-1D-myo-inositol 3,5-bisphosphate <=> 1-Phosphatidyl-1D-myo-inositol 5-phosphate. 1-Phosphatidyl-1D-myo-inositol 3,5-bisphosphate + H2O <=> 1-Phosphatidyl-1D-myo-inositol 5-phosphate + Orthophosphate (R10928, EC 3.1.3.95). Catalysed by myotubularin-related protein 1/2: 137274472; myotubularin-related protein 3/4: 137297977; myotubularin-related protein 6/7/8: 137274650; myotubularin-related protein 14: 137296191.
- 1-Phosphatidyl-1D-myo-inositol 5-phosphate <=> 1-Phosphatidyl-D-myo-inositol 4,5-bisphosphate. ATP + 1-Phosphatidyl-1D-myo-inositol 5-phosphate <=> ADP + 1-Phosphatidyl-D-myo-inositol 4,5-bisphosphate (R05803, EC 2.7.1.149). Catalysed by 1-phosphatidylinositol-5-phosphate 4-kinase: 137255227.
- (S)-2-Aminobutanoate <=> 2-Oxobutanoate. (S)-2-Aminobutanoate + 2-Oxoglutarate <=> 2-Oxobutanoate + L-Glutamate (R10991, EC 2.6.1.42). Catalysed by branched-chain amino acid aminotransferase: 137261087.
- (S)-2-Aminobutanoate <=> 2-Oxobutanoate. L-Alanine + 2-Oxobutanoate <=> Pyruvate + (S)-2-Aminobutanoate (R10992, EC 2.6.1.44). Catalysed by alanine-glyoxylate transaminase / (R)-3-amino-2-methylpropionate-pyruvate transaminase: 137258043.
- (S)-2-Aminobutanoate <=> gamma-L-Glutamyl-L-2-aminobutyrate. ATP + L-Glutamate + (S)-2-Aminobutanoate <=> ADP + Orthophosphate + gamma-L-Glutamyl-L-2-aminobutyrate (R10993, EC 6.3.2.2). Catalysed by glutamate---cysteine ligase catalytic subunit: 137277445; glutamate---cysteine ligase regulatory subunit: 137273616.
- gamma-L-Glutamyl-L-2-aminobutyrate <=> Ophthalmate. ATP + gamma-L-Glutamyl-L-2-aminobutyrate + Glycine <=> ADP + Orthophosphate + Ophthalmate (R10994, EC 6.3.2.3). Catalysed by glutathione synthase: 137258361.
- Isomaltose <=> D-Glucose. Isomaltose + H2O <=> alpha-D-Glucose + D-Glucose (R01718, EC 3.2.1.10). Catalysed by sucrase-isomaltase: 137281576, 137281577.
- 1-Phosphatidyl-1D-myo-inositol 3,5-bisphosphate <=> 1-Phosphatidyl-1D-myo-inositol 3-phosphate. 1-Phosphatidyl-1D-myo-inositol 3,5-bisphosphate + H2O <=> 1-Phosphatidyl-1D-myo-inositol 3-phosphate + Orthophosphate (R12124, EC 3.1.3.-). Catalysed by phosphatidylinositol 3,5-bisphosphate 5-phosphatase: 137287298.
- Polyprenol <=> Dolichol. Dolichol + NADP+ <=> Polyprenol + NADPH + H+ (R12299, EC 1.3.1.94). Catalysed by 3-oxo-5-alpha-steroid 4-dehydrogenase 3 / polyprenol reductase: 137273002.
- Dolichol <=> Dolichyl phosphate. CTP + Dolichol <=> CDP + Dolichyl phosphate (R01018, EC 2.7.1.108). Catalysed by dolichol kinase: 137278086.
- Dolichol <=> Dolichal. Dolichol + NADP+ <=> Dolichal + NADPH + H+ (R13403, EC 1.1.1.441). Catalysed by polyprenol dehydrogenase [NAD(P)H]: 137273985.
- Dolichal <=> ditrans,polycis-Polyprenal. Dolichal + NADP+ <=> ditrans,polycis-Polyprenal + NADPH + H+ (R13444, EC 1.3.1.94). Catalysed by 3-oxo-5-alpha-steroid 4-dehydrogenase 3 / polyprenol reductase: 137273002.
- C22972 <=> C22966 + Hexadecanoic acid. C22972 + H2O <=> C22966 + Hexadecanoic acid (R12687, EC 3.-.-.-). Catalysed by GPI inositol-deacylase: 137284436.
- C22966 <=> C22967. C22966 + H2O <=> C22967 + Unsaturated fatty acid (R13395, EC 3.1.1.-). Catalysed by post-GPI attachment to proteins factor 3: 137255719.
- Daidzin <=> Daidzein. Daidzin + H2O <=> Daidzein + beta-D-Glucose (R13051, EC 3.2.1.21). Catalysed by beta-glucosidase: 137259782, 137278140, 137278160, 137286126, 137286547, 137286610, 137286955.
- (GalNAc)1 (GlcN)1 (Man)3 (EtN)2 (P)2 (protein)1 (Ino-P)1 <=> (Gal)1 (GalNAc)1 (GlcN)1 (Man)3 (EtN)2 (P)2 (protein)1 (Ino-P)1. UDP-D-galactose + G13350 <=> UDP + G13351 (R13391, EC 2.4.1.62). Catalysed by ganglioside galactosyltransferase: 137277202.
- Polyprenol <=> ditrans,polycis-Polyprenal. Polyprenol + NAD+ <=> ditrans,polycis-Polyprenal + NADH + H+ (R13402, EC 1.1.1.441). Catalysed by polyprenol dehydrogenase [NAD(P)H]: 137273985.
- Acyl-[acyl-carrier protein] + Malonyl-[acyl-carrier protein] <=> 3-Oxoacyl-[acyl-carrier protein] + CO2 + Acyl-carrier protein (R02768, EC 2.3.1.179). Catalysed by 3-oxoacyl-[acyl-carrier-protein] synthase II: 137293741.

## Other genes on the map
- 137257746: ubiquinol-cytochrome c reductase iron-sulfur subunit [K00411; EC 7.1.1.8]
- 137258835: ubiquinol-cytochrome c reductase cytochrome c1 subunit [K00413]
- 137283184: ubiquinol-cytochrome c reductase core subunit 2 [K00415]
- 137290657: ubiquinol-cytochrome c reductase subunit 6 [K00416]
- 137274405: ubiquinol-cytochrome c reductase subunit 8 [K00418]
- 137283437: stearoyl-CoA desaturase (Delta-9 desaturase) [K00507; EC 1.14.19.1]
- 137295264: galactosylgalactosylxylosylprotein 3-beta-glucuronosyltransferase 1-like [K00735; EC 2.4.1.135]
- 137268873: heparosan-N-sulfate-glucuronate 5-epimerase [K01793; EC 5.1.3.17]
- 137270829: F-type H+/Na+-transporting ATPase subunit alpha [K02111; EC 7.1.2.2, 7.2.2.1]
- 137286160: F-type H+-transporting ATPase subunit b [K02127]
- 137297634: F-type H+-transporting ATPase subunit c [K02128]
- 137265434: F-type H+-transporting ATPase subunit e [K02129]
- 137284217: F-type H+-transporting ATPase subunit f [K02130]
- 137287539: F-type H+-transporting ATPase subunit 6 [K02131]
- 137277396: F-type H+-transporting ATPase subunit alpha [K02132]
- 137290683: F-type H+-transporting ATPase subunit delta [K02134]
- 137296994: F-type H+-transporting ATPase subunit gamma [K02136]
- 137286182: F-type H+-transporting ATPase subunit O [K02137]
- 137285248: F-type H+-transporting ATPase subunit d [K02138]
- 137287091: F-type H+-transporting ATPase subunit g [K02140]
- 137277575: V-type H+-transporting ATPase subunit H [K02144]
- 137288832: V-type H+-transporting ATPase subunit A [K02145; EC 7.1.2.2]
- 137257818: V-type H+-transporting ATPase subunit d [K02146]
- 137266304: V-type H+-transporting ATPase subunit B [K02147]
- 137261251: V-type H+-transporting ATPase subunit C [K02148]
- 137293706: V-type H+-transporting ATPase subunit D [K02149]
- 137288114: V-type H+-transporting ATPase subunit E [K02150]
- 137299126: V-type H+-transporting ATPase subunit F [K02151]
- 137273706: V-type H+-transporting ATPase subunit G [K02152]
- 137273975: V-type H+-transporting ATPase 16kDa proteolipid subunit [K02155]
- 137283549: cytochrome c oxidase assembly protein subunit 11 [K02258]
- 137258965: cytochrome c oxidase subunit 4 [K02263]
- 137278333: cytochrome c oxidase subunit 5a [K02264]
- 137290815: cytochrome c oxidase subunit 5b [K02265]
- 137298407: cytochrome c oxidase subunit 6a [K02266]
- 137283671: cytochrome c oxidase subunit 6b [K02267]
- 137291788: cytochrome c oxidase subunit 6c [K02268]
- 137294443: cytochrome c oxidase subunit 7a [K02270]
- 137259843: cytochrome c oxidase subunit 7c [K02272]
- 137265443: L-fucose mutarotase [K02431; EC 5.1.3.29]
- 137285134: bifunctional heparan sulfate N-deacetylase/N-sulfotransferase-like [K02577; EC 3.5.1.-, 2.8.2.8]
- 137268241: MFS transporter, PAT family, solute carrier family 33 (acetyl-CoA transportor), member 1 [K03372; EC 2.3.1.-]
- 137296653: V-type H+-transporting ATPase S1 subunit [K03662]
- 137298388: NADH:quinone reductase (non-electrogenic) [K03885; EC 1.6.5.9]
- 137277143: NADH dehydrogenase (ubiquinone) Fe-S protein 4 [K03937]
- 137290824: NADH dehydrogenase (ubiquinone) Fe-S protein 5 [K03938]
- 137284160: NADH dehydrogenase (ubiquinone) Fe-S protein 6 [K03939]
- 137282646: NADH dehydrogenase (ubiquinone) 1 alpha subcomplex subunit 1 [K03945]
- 137272882: NADH dehydrogenase (ubiquinone) 1 alpha subcomplex subunit 2 [K03946]
- 137298186: NADH dehydrogenase (ubiquinone) 1 alpha subcomplex subunit 4 [K03948]
- 137295525: NADH dehydrogenase (ubiquinone) 1 alpha subcomplex subunit 5 [K03949]
- 137284206: NADH dehydrogenase (ubiquinone) 1 alpha subcomplex subunit 6 [K03950]
- 137290933: NADH dehydrogenase (ubiquinone) 1 alpha subcomplex subunit 7 [K03951]
- 137297796: NADH dehydrogenase (ubiquinone) 1 alpha subcomplex subunit 8 [K03952]
- 137261023: NADH dehydrogenase (ubiquinone) 1 alpha subcomplex subunit 9 [K03953]
- 137255603: NADH dehydrogenase (ubiquinone) 1 alpha subcomplex subunit 10 [K03954]
- 137284408: NADH dehydrogenase (ubiquinone) 1 alpha/beta subcomplex 1, acyl-carrier protein [K03955]
- 137291354: NADH dehydrogenase (ubiquinone) 1 alpha subcomplex subunit 11 [K03956]
- 137287456: NADH dehydrogenase (ubiquinone) 1 beta subcomplex subunit 2 [K03958]
- 137298817: NADH dehydrogenase (ubiquinone) 1 beta subcomplex subunit 3 [K03959]
- 137286416: NADH dehydrogenase (ubiquinone) 1 beta subcomplex subunit 4 [K03960]
- 137267984: NADH dehydrogenase (ubiquinone) 1 beta subcomplex subunit 5 [K03961]
- 137291648: NADH dehydrogenase (ubiquinone) 1 beta subcomplex subunit 6 [K03962]
- 137290760: NADH dehydrogenase (ubiquinone) 1 beta subcomplex subunit 7 [K03963]
- 137287643: NADH dehydrogenase (ubiquinone) 1 beta subcomplex subunit 8 [K03964]
- 137258315: NADH dehydrogenase (ubiquinone) 1 beta subcomplex subunit 9 [K03965]
- 137283335: NADH dehydrogenase (ubiquinone) 1 beta subcomplex subunit 10 [K03966]
- 137274032: NADH dehydrogenase (ubiquinone) 1 subunit C2 [K03968]
- 137258832: GPI-anchor transamidase subunit GAA1 [K05289]
- 137273525: GPI-anchor transamidase subunit K [K05290]
- 137265341: GPI-anchor transamidase subunit S [K05291]
- 137257343: GPI-anchor transamidase subunit T [K05292]
- 137258046: GPI-anchor transamidase subunit U [K05293]
- 137256054: cytochrome c [K08738]
- 137271656: carbohydrate sulfotransferase 11-like [K09672; EC 2.8.2.-]
- 137277695: carbohydrate sulfotransferase 11-like [K09673; EC 2.8.2.-]
- 137281592: omega-6 fatty acid desaturase / acyl-lipid omega-6 desaturase (Delta-12 desaturase) [K10256; EC 1.14.19.6, 1.14.19.22]
- 137295651: NADH dehydrogenase (ubiquinone) 1 beta subcomplex subunit 11 [K11351]
- 137295578: NADH dehydrogenase (ubiquinone) 1 alpha subcomplex subunit 12 [K11352]
- 137277620: NADH dehydrogenase (ubiquinone) 1 alpha subcomplex subunit 13 [K11353]
- 137260915: dihydrolipoamide dehydrogenase-binding protein of pyruvate dehydrogenase complex [K13997]
- 137295703: 6-phosphofructo-2-kinase / fructose-2,6-biphosphatase 2 [K19029; EC 2.7.1.105, 3.1.3.46]
- 137268833: tyrosine decarboxylase [K22329; EC 4.1.1.25]

## Modules complete in this genome
- GABA (gamma-Aminobutyrate) shunt (M00027)
- C10-C20 isoprenoid biosynthesis, non-plant eukaryotes (M00367)
- Urea cycle (M00029)
- Ubiquinone biosynthesis, eukaryotes, 4-hydroxybenzoate + polyprenyl-PP => ubiquinone (M00128)
- Pyrimidine degradation, uracil => beta-alanine, thymine => 3-aminoisobutanoate (M00046)
- De novo purine biosynthesis, PRPP + glutamine => IMP (M00048)
- Adenine ribonucleotide biosynthesis, IMP => ADP,ATP (M00049)
- Guanine ribonucleotide biosynthesis, IMP => GDP,GTP (M00050)
- Pyrimidine ribonucleotide biosynthesis, UMP => UDP/UTP,CDP/CTP (M00052)
- Inositol phosphate metabolism, PI=> PIP2 => Ins(1,4,5)P3 => Ins(1,3,4,5)P4 (M00130)
- Inositol phosphate metabolism, Ins(1,3,4)P3 => phytate (M00132)
- Polyamine biosynthesis, arginine => ornithine => putrescine (M00134)
- Lysine degradation, lysine => saccharopine => acetoacetyl-CoA (M00032)
- Deoxyribonucleotide biosynthesis, ADP/GDP/CDP/UDP => dATP/dGTP/dCTP/dUTP (M00053)
- Methionine salvage pathway (M00034)
- Leucine degradation, leucine => acetoacetate + acetyl-CoA (M00036)
- beta-Oxidation, acyl-CoA synthesis (M00086)
- GABA biosynthesis, eukaryotes, putrescine => GABA (M00135)
- N-glycan precursor biosynthesis (M00055)
- Glycosaminoglycan biosynthesis, linkage tetrasaccharide (M00057)
- Glycosaminoglycan biosynthesis, chondroitin sulfate backbone (M00058)
- Glycosaminoglycan biosynthesis, heparan sulfate backbone (M00059)
- Tryptophan metabolism, tryptophan => kynurenine => 2-aminomuconate (M00038)
- Catecholamine biosynthesis, tyrosine => dopamine => noradrenaline => adrenaline (M00042)
- Histidine degradation, histidine => N-formiminoglutamate => glutamate (M00045)
- NADH dehydrogenase (ubiquinone) Fe-S protein/flavoprotein complex, mitochondria (M00143)
- Succinate dehydrogenase (ubiquinone) (M00148)
- Citrate cycle, first carbon oxidation, oxaloacetate => 2-oxoglutarate (M00010)
- Citrate cycle, second carbon oxidation, 2-oxoglutarate => oxaloacetate (M00011)
- Glycolysis, core module involving three-carbon compounds (M00002)
- Gluconeogenesis, oxaloacetate => fructose-6P (M00003)
- Pentose phosphate pathway (Pentose phosphate cycle) (M00004)
- PRPP biosynthesis, ribose-5P => PRPP (M00005)
- Pentose phosphate pathway, oxidative phase, glucose-6P => ribulose-5P (M00006)
- Glycolysis (Embden-Meyerhof pathway), glucose => pyruvate (M00001)
- Glutathione biosynthesis, glutamate => glutathione (M00118)
- Pentose phosphate pathway, non-oxidative phase, fructose-6P => ribose-5P (M00007)
- Citrate cycle (TCA cycle, Krebs cycle) (M00009)
- Proline biosynthesis, glutamate => proline (M00015)
- Coenzyme A biosynthesis, pantothenate => CoA (M00120)
- C5 isoprenoid biosynthesis, mevalonate pathway (M00095)
- Acylglycerol degradation (M00098)
- Sphingosine biosynthesis (M00099)
- Propanoyl-CoA metabolism, propanoyl-CoA => succinyl-CoA (M00741)
- UDP-Glc biosynthesis, Glc => UDP-Glc (M00549)
- Betaine biosynthesis, choline => betaine (M00555)
- Glycine cleavage system (M00621)
- Galactose degradation, Leloir pathway, galactose => alpha-D-glucose-1P (M00632)
- UDP-Gal biosynthesis, Gal => UDP-Gal (M00554)
- N-glycan precursor trimming (M00073)
- Heparan sulfate degradation (M00078)
- Keratan sulfate degradation (M00079)
- Fatty acid biosynthesis, initiation (M00082)
- Fatty acid biosynthesis, elongation (M00083)
- Pyruvate oxidation, pyruvate => acetyl-CoA (M00307)
- Fatty acid elongation in mitochondria (M00085)
- beta-Oxidation (M00087)
- Triacylglycerol biosynthesis (M00089)
- Phosphatidylcholine (PC) biosynthesis, choline => PC (M00090)
- Phosphatidylcholine (PC) biosynthesis, PE => PC (M00091)
- Phosphatidylethanolamine (PE) biosynthesis, ethanolamine => PE (M00092)
- Ceramide biosynthesis (M00094)
- Heme biosynthesis, animals and fungi, glycine => heme (M00868)
- Tetrahydrobiopterin biosynthesis, GTP => BH4 (M00842)
- Arginine biosynthesis, ornithine => arginine (M00844)
- Glycogen degradation, glycogen => glucose-6P (M00855)
- Glycogen biosynthesis, glucose-1P => glycogen/starch (M00854)
- Lipoic acid biosynthesis, eukaryotes, octanoyl-ACP => dihydrolipoyl-H (M00882)
- Lipoic acid biosynthesis, animals and bacteria, octanoyl-ACP => dihydrolipoyl-H => dihydrolipoyl-E2 (M00883)
- UDP-GlcNAc biosynthesis, eukaryotes, Fru-6P => UDP-GlcNAc (M00892)
- Pyrimidine deoxyribonucleotide biosynthesis, UDP => dTTP (M00938)
- Proline degradation, proline => glutamate (M00970)
- Proline metabolism (M00972)
- Guanine ribonucleotide degradation, GMP => Urate (M00959)
- Adenine ribonucleotide degradation, AMP => Urate (M00958)
- NAD biosynthesis, tryptophan => quinolinate => NAD (M00912)
- GDP-L-Fuc biosynthesis, GDP-Man => GDP-L-Fuc (M01016)
- GPI-anchor remodeling (M00983)
- UDP-GlcNAc biosynthesis, GlcNAc => UDP-GlcNAc (M01003)
- GDP-Man biosynthesis, Man => GDP-Man (M01015)
- GDP-Man biosynthesis, Fru-6P => GDP-Man (M01000)
